Reactions with no subsystem in Segatella maculosa OT 289
Subsystem of 999422.3 (emmamglass/ProbioticsAndWomensHealth), a genome-scale metabolic model of Segatella maculosa OT 289. It holds 98 reactions and 111 genes.
Identifiers like poc:NCTC13071_02077 are KEGG genes, often of other species, which seem to stand in for this genome's matching genes.

1. 3'(2'),5'-BISPHOSPHATE-NUCLEOTIDASE-RXN (rxn32810_c), EC 3.1.3.7
   Adenosine 3-5-bisphosphate + H2O → AMP + Phosphate  (cytosol)
   Genes: poc:NCTC13071_02077 or dat:HRM2_10850 or kst:KSMBR1_2007

2. Pled (rxn26310_c), EC 2.7.7.65
   2 GTP ⇌ cdiGMP + 2 PPi + 2 H+  (cytosol)
   Genes: agi:FSB73_00360 or sbx:CA265_01480 or arac:E0W69_007880 or pek:FFJ24_001360 or pep:AQ505_20000 or nko:Niako_1300 or pseg:D3H65_14115 or tjr:TherJR_1765 or agi:FSB73_00420 or chit:FW415_19480 or acp:A2cp1_1566

3. Phosphodiesterase (Misleading) (rxn26073_c), EC 3.1.4.52
   H2O + cdiGMP ⇌ 5'-Phosphoguanylyl(3'->5')guanosine + H+  (cytosol)
   Genes: van:VAA_03252

4. N-Acetylmuramoyl-Ala amidohydrolase (rxn02875_c), EC 3.5.1.28
   N-Acetylmuramoyl-Ala + H2O ⇌ N-Acetyl-D-muramoate + L-Alanine  (cytosol)
   Genes: asf:SFBM_0237 or btn:BTF1_32901 or lpar:FAM21731_01288 or lys:LBYS11_15145 or psy:PCNPT3_02190 or poc:NCTC13071_02245

5. Protein biosynthesis (protein_rxn)
   0.5 L-Alanine + 0.25 L-Arginine + 0.5 L-Asparagine + 0.5 L-Aspartate + 0.05 L-Cysteine + 0.25 L-Glutamine + 0.5 L-Glutamate + 0.5 Glycine + 0.05 L-Histidine + 0.5 L-Isoleucine + 0.5 L-Leucine + 0.5 L-Lysine + 0.25 L-Methionine + 0.5 L-Phenylalanine + 0.25 L-Proline + 0.5 L-Serine + 0.5 L-Threonine + 0.05 L-Tryptophan + 0.25 L-Tyrosine + 0.5 L-Valine + H2O + 20 ATP → Protein biosynthesis + 20 ADP + 20 Phosphate  (cytosol)

6. Biomass Reaction (biomass_GmPos)
   0.4 Protein biosynthesis + 0.15 RNA transcription + 0.05 DNA replication + 0.05 Lipid + 0.2 Cell Wall polymer + 0.2 Cofactor Pool + 20 H2O + 20 ATP → Biomass + 20 ADP + 20 Phosphate  (cytosol)

7. Fructokinase (rxn33497_c), EC 2.7.1.1, 2.7.1.4
   ATP + D-Fructose ⇌ ADP + H+ + D-fructose-6-phosphate  (cytosol)
   Genes: poc:NCTC13071_00432 or poc:NCTC13071_00537

8. ATP:N-acetyl-D-hexosamine 1-phosphotransferase (rxn15880_c), EC 2.7.1.162
   N-Acetyl-D-hexosamine + ATP ⇌ 2-acetamido-2-deoxy-1-O-phosphonato-alpha-D-glucopyranose + ADP + H+  (cytosol)
   Genes: ahe:Arch_0012

9. ATP:N-acetyl-D-glucosamine 1-phosphotransferase (rxn15882_c), EC 2.7.1.162
   ATP + N-Acetyl-beta-D-glucosamine ⇌ ADP + H+ + 2-acetamido-2-deoxy-1-O-phosphonato-alpha-D-glucopyranose  (cytosol)
   Genes: peo:AS203_04965 or mesp:C1M53_09995

10. Histidinol dehydrogenase (rxn28381_c), EC 1.1.1.23
   H2O + 2 NAD + L-Histidinol ⇌ 2 NADH + 3 H+ + L-Histidine  (cytosol)
   Genes: pdt:Prede_0673 or tpi:TREPR_3204

11. ATP:adenylylsulfate 3'-phosphotransferase (rxn03372_c), EC 2.7.1.25
   Adenylylselenate + ATP ⇌ 3'-Phosphoadenylylselenate + ADP + H+  (cytosol)
   Genes: azc:AZC_0928 or nwi:Nwi_2764 or nde:NIDE0411 or rpe:RPE_1761 or aar:Acear_2132

12. Aconitate Hydratase, Glyoxysome (rxn35518_c), EC 4.2.1.3
   Citrate ⇌ Isocitrate  (cytosol)
   Genes: pdt:Prede_2249

13. UDP-glucose:ditrans,octacis-undecaprenyl-phosphate glucose phosphotransferase (rxn16485_c), EC 2.7.8.31
   (2Z,6Z,10Z,14Z,18Z,22Z,26Z,30Z,34E,38E)-3,7,11,15,19,23,27,31,35,39,43-undecamethyltetratetraconta-2,6,10,14,18,22,26,30,34,38,42-undecaen-1-yl phosphate + UDP-glucose ⇌ alpha-D-Glucopyranosyl-diphospho-ditrans,octacis-undecaprenol + UMP  (cytosol)
   Genes: psuw:WQ53_08570 or boa:Bovatus_00228 or pbor:BSF38_00473

14. Melibiose Galactohydrolase (Glc-A) (rxn34775_c)
   H2O + Melibiose ⇌ Galactose + ALPHA-D-GLUCOSE  (cytosol)
   Genes: mim:AKG07_01895 or alus:STSP2_02148 or pfus:ADJ77_05440 or bvs:BARVI_10620

15. B-Galactosidase (rxn29965_c), EC 3.2.1.108, 3.2.1.23
   D-Glucose + Galactose → LACT + H2O  (cytosol)
   Genes: poc:NCTC13071_00828 or poc:NCTC13071_00467 or alus:STSP2_02529 or bth:BT_3293 or bsa:Bacsa_2277 or poc:NCTC13071_02040 or pdt:Prede_0791 or psn:Pedsa_3402 or lrs:PX52LOC_03356 or pgm:PGRAT_12305

16. 4-O-beta-D-mannopyranosyl-D-glucopyranose:phosphate alpha-D-mannosyltransferase (rxn16788_c), EC 2.4.1.281
   D-Mannose1-phosphate + ALPHA-D-GLUCOSE → (Glc)1 (Man)1 + Phosphate  (cytosol)
   Genes: arac:E0W69_014615

17. tRNA-guanine:queuine tRNA-ribosyltransferase (rxn06485_c), EC 2.4.2.29
   Base Q + tRNA guanine ⇌ tRNA queuine + Guanine  (cytosol)
   Genes: poc:NCTC13071_01870 or psf:PSE_3210

18. R05617_c (rxn31476_c)
   14 Farnesylfarnesylgeraniol + 37 1-4-Dihydroxy-2-naphthoate ⇌ 27 CO2 + 14 PPi + 135 H+ + 47 2dmmq7  (cytosol)
   Genes: poc:NCTC13071_01607

19. dTDPglucose 4-epimerase (rxn32605_c), EC 5.1.3.2
   dTDPglucose ⇌ dTDP-galactose  (cytosol)
   Genes: bvs:BARVI_07710 or poc:NCTC13071_01329

20. (S)-2-Acetolactate pyruvate-lyase (carboxylating) (rxn34626_c), EC 2.2.1.6
   2-Hydroxyethyl-ThPP + Pyruvate ⇌ (2S)-2-hydroxy-2-methyl-3-oxobutanoate + TPP  (cytosol)
   Genes: poc:NCTC13071_00846 or bfg:BF638R_2594 or poc:NCTC13071_00847

21. (S)-2-Aceto-2-hydroxybutanoate pyruvate-lyase (carboxylating) (rxn31792_c), EC 2.2.1.6
   2-Oxobutyrate + 2-Hydroxyethyl-ThPP ⇌ 2-Aceto-2-hydroxybutanoate + TPP  (cytosol)
   Genes: poc:NCTC13071_00846 or bfg:BF638R_2594 or poc:NCTC13071_00847

22. 2-Acetolactate pyruvate-lyase (carboxylating) (rxn33391_c), EC 2.2.1.6
   Pyruvate + 2-Hydroxyethyl-ThPP ⇌ TPP + ALCTT  (cytosol)
   Genes: poc:NCTC13071_00846 or bfg:BF638R_2594 or poc:NCTC13071_00847

23. R05659 (rxn15544_c)
   2-Inosose → D-2,3-Diketo 4-deoxy-epi-inositol + H2O  (cytosol)
   Genes: tphg:FUT81_07265

24. Alpha-Amylase, Amy3, Putative / 1,4-Alpha-D-Glucan Glucanohydrolase, Putative (rxn31228_c), EC 3.2.1.1
   Starch ⇌ Dextrin  (cytosol)
   Genes: gea:GARCT_00683 or poc:NCTC13071_00310 or poc:NCTC13071_01933 or pdn:HMPREF9137_0421

25. 4-(phosphonooxy)threonine:NAD oxidoreductase (rxn11663_c), EC 1.1.1.262
   NAD + 4-(Phosphonooxy)-threonine → NADH + CO2 + 3-Amino-2-oxopropyl phosphate  (cytosol)
   Genes: pdt:Prede_0874 or rhj:HZY79_12550

26. 2-oxoglutarate synthase (rxn31312_c), EC 1.2.7.3
   CO2 + H+ + Succinyl-CoA + Reducedferredoxin ⇌ CoA + 2-Oxoglutarate + Oxidizedferredoxin  (cytosol)
   Genes: poc:NCTC13071_00343 or poc:NCTC13071_00344 or poc:NCTC13071_00342 or poc:NCTC13071_00345

27. (FeFe)-hydrogenase (rxn35454_c), EC 1.12.7.2, 1.12.99.-
   2 H+ + 2 Reducedferredoxin ⇌ 2 Oxidizedferredoxin + H2  (cytosol)
   Genes: atm:ANT_22050 or vai:BU251_04515

28. 1,2-Dihydroxy-1,2-dihydrophenylacetyl-CoA Hydratase/Isomerase/Ketothiolase complex (rxn12772_c)
   1,2-Dihydroxy-1,2-dihydrophenylacetyl-CoA + 2 H2O + CoA ⇌ Acetyl-CoA + H+ + (3S)-3-Hydroxyadipyl-CoA + H2  (cytosol)

29. Cofactor Pool (cofactor_rxn)
   0.005 Na+ + 0.005 Ca2+ + 0.005 Fe2+ + 0.005 K+ + 0.005 BIOT + 0.005 PAN + 0.005 Pyridoxol + 0.005 Folate + 0.005 Nicotinamide + 0.005 ABEE + 0.005 Riboflavin + 0.005 Thiamin + 0.005 Co2+ + 0.005 Mn2+ + 0.005 Mg + 0.005 Cl- + 0.005 Acetyl-CoA + 0.0005 CoA + 0.0005 FAD + 0.005 NAD + 0.005 NADH + 0.005 NADP + 0.005 NADPH + 0.005 ATP + 0.005 ADP + 0.5 Phosphate + 0.005 PPi + 0.005 GTP + 0.005 GDP → Cofactor Pool  (cytosol)

30. FA_Synth (rxn30666_c)
   H2O + 7 ATP + 14 NADPH + 8 Acetyl-CoA + 6 H+ → 14 NADP + 7 ADP + 7 Phosphate + 8 CoA + Palmitate  (cytosol)

31. Phospholipase A1 (phosphatidate, n-C16:0) (periplasm) (rxn09126_c), EC 3.1.1.32
   H2O + 1,2-dihexadecanoyl-sn-glycerol 3-phosphate ⇌ 2-hexadecanoyl-sn-glycerol 3-phosphate + H+ + Palmitate  (cytosol)

32. Lysophospholipase L2 (2-acylglycerophosphotidate, n-C16:0) (rxn08820_c), EC 3.1.1.5
   H2O + 2-hexadecanoyl-sn-glycerol 3-phosphate ⇌ 2 H+ + Glycerol-3-phosphate + Palmitate  (cytosol)

33. Phosphatidylglycerol synthase (n-C14:0) (rxn09109_c), EC 2.7.8.5
   CDP-1,2-ditetradecanoylglycerol + Glycerol-3-phosphate ⇌ Phosphatidylglycerophosphate ditetradecanoyl + CMP  (cytosol)

34. Lipid composition (lipid_rxn)
   0.005 Phosphatidylglycerophosphate dihexadecanoyl + 0.005 Diglucosyl-1,2 dipalmitoylglycerol + 0.005 Phosphatidylglycerophosphate ditetradecanoyl + 0.005 Phosphatidylglycerol dioctadecanoyl + 0.005 Diglucosyl-1,2 dimyristoylglycerol + 0.005 Monoglucosyl-1,2 dipalmitoylglycerol + 0.005 Monoglucosyl-1,2 dimyristoylglycerol → Lipid  (cytosol)

35. Lysophospholipase L2 (2-acylglycerophosphotidate, n-C14:0) (rxn08818_c), EC 3.1.1.5
   H2O + 2-tetradecanoyl-sn-glycerol 3-phosphate ⇌ 2 H+ + Glycerol-3-phosphate + Myristic acid  (cytosol)

36. Phosphatidylglycerol synthase (n-C16:0) (rxn09111_c), EC 2.7.8.5
   CDP-1,2-dihexadecanoylglycerol + Glycerol-3-phosphate ⇌ CMP + Phosphatidylglycerophosphate dihexadecanoyl  (cytosol)

37. Lysophospholipase L1 (2-acylglycerophosphotidate, n-C18:0) (periplasm) (rxn08801_c), EC 3.1.1.5
   1-octadecanoyl-sn-glycerol 3-phosphate + H2O ⇌ ocdca + H+ + Glycerol-3-phosphate  (cytosol)

38. Phospholipase A2 (phosphatidate, n-C18:0) (periplasm) (rxn09149_c), EC 3.1.1.4
   H2O + 1,2-dioctadecanoyl-sn-glycerol 3-phosphate ⇌ 2 H+ + ocdca + 1-octadecanoyl-sn-glycerol 3-phosphate  (cytosol)

39. Phospholipase A1 (phosphatidate, n-C14:0) (periplasm) (rxn09124_c), EC 3.1.1.32
   1,2-ditetradecanoyl-sn-glycerol 3-phosphate + H2O ⇌ Myristic acid + 2-tetradecanoyl-sn-glycerol 3-phosphate + H+  (cytosol)

40. b-ketoacyl synthetase (n-C14:0) (rxn05744_c)
   12 NADPH + Acetyl-CoA + 17 H+ + 6 Malonyl-CoA → 5 H2O + 12 NADP + 7 CoA + 6 CO2 + Myristic acid  (cytosol)

41. Fatty acid oxidation (Dodecanoate, Lauric Acid, C12:0) (rxn30478_c)
   5 NADH + PPi + AMP + 6 Acetyl-CoA + 6 H+ + 5 FADH2 → 5 H2O + ATP + 5 NAD + 6 CoA + 5 FAD + ddca  (cytosol)

42. Fatty acid oxidation (octadecanoate) (rxn10106_c)
   8 NADH + PPi + AMP + 9 Acetyl-CoA + 9 H+ + 8 FADH2 → 8 H2O + ATP + 8 NAD + 9 CoA + 8 FAD + ocdca  (cytosol)

43. Phenylacetyl-CoA oxygenase/reductase (rxn12776_c)
   O2 + Phenylacetyl-CoA + H2 ⇌ 1,2-Dihydroxy-1,2-dihydrophenylacetyl-CoA  (cytosol)

44. nitrogenase (rxn10580_c)
   8 ferredoxin (reduced) 2[4Fe-4S] + 32 H2O + 32 ATP + N2 ⇌ 8 ferredoxin (oxidized) 2[4Fe-4S] + 32 ADP + 32 Phosphate + 2 NH3 + 22 H+ + H2  (cytosol)

45. rxn41598_c, EC 1.18.6.2
   40 H2O + 40 ATP + N2 + 12 Reduced-ferredoxins ⇌ 40 ADP + 40 Phosphate + 2 NH3 + 26 H+ + 3 H2 + 12 Oxidized-ferredoxins  (cytosol)

46. indolepyruvate ferredoxin oxidoreductase (phenylpyvurate) (rxn10562_c)
   CoA + Phenylpyruvate + 2 ferredoxin (oxidized) 2[4Fe-4S] ⇌ CO2 + H+ + Phenylacetyl-CoA + 2 ferredoxin (reduced) 2[4Fe-4S]  (cytosol)

47. Udp Glucose Nad 6 Oxidoreductase (rxn31394_c)
   H2O + NAD + UDP-glucose → NADH + 4 H+ + UDPglucuronate  (cytosol)
   Genes: pfus:ADJ77_01960

48. Alpha-D-Glucuronate:N-Acetyl-Beta-D-Galactosaminyl-(1->4)-Beta-D-Glucuronosyl-Proteoglycan 3-Beta-Glucuronosyltransferase (rxn07241_c), EC 2.4.1.226
   N-Acetyl-beta-D-galactosaminyl-(1->4)-beta-D- glucuronosylproteoglycan + UDPglucuronate ⇌ beta-D-Glucuronosyl-(1->3)-N-acetyl-beta-D-galactosaminyl-(1->4)- beta-D-glucuronosylproteoglycan + UDP  (cytosol)
   Genes: ag:BAC00523 or this:HZT40_01845

49. Os03g0599800 protein (rxn21936_c), EC 5.4.99.30
   UDP-L-arabinofuranose ⇌ UDP-L-arabinose  (cytosol)
   Genes: pru:PRU_1527

50. Purine-Nucleoside:Phosphate Ribosyltransferase (rxn01684_c), EC 2.4.2.1
   Purine + Ribose 1-phosphate → Nebularine + Phosphate  (cytosol)
   Genes: pdt:Prede_1993

51. Monocarboxylic acid amide amidohydrolase (rxn06522_c), EC 3.5.1.4
   Monocarboxylic acid amide + H2O ⇌ NH3 + Carboxylic acid  (cytosol)
   Genes: lagg:B0E33_10030 or vei:Veis_0353

52. Cytochrome C Oxidase (rxn33884_c), EC 1.7.2.1, 1.9.3.1
   O2 + 4 H+ + 4 Cytochrome c2+ ⇌ 2 H2O + 4 Cytochrome c3+  (cytosol)
   Genes: hhy:Halhy_4875

53. Ferrocytochrome C Oxygen Oxidoreductase (rxn31385_c)
   3 O2 + 12 H+ + 4 Cytochrome c2+ ⇌ 6 H2O + 4 Cytochrome c3+  (cytosol)

54. Udp-N-Acetyl-D-Galactosamine:D-Glucuronyl-N-Acetyl-1,3-Beta-D-Galactosaminylproteoglycan Beta-1,4-N-Acetylgalactosaminyltransferase (rxn06741_c), EC 2.4.1.175
   D-Glucuronyl-N-acetyl-1,3-beta-D-galactosaminylproteoglycan + UDP-N-acetyl-D-galactosamine ⇌ N-Acetyl-beta-D-galactosaminyl-1,4-beta-D-glucuronyl-N-acetyl-1,3- beta-D-galactosaminylproteoglycan + UDP  (cytosol)
   Genes: ag:BAC00523 or this:HZT40_01845

55. [enzyme]-S-sulfanylcysteine:tRNA-uridine sulfurtransferase(ATP-hydrolysing) (rxn14132_c), EC 2.8.1.4
   tRNA uridine + C15812 + ATP ⇌ tRNA containing s2U + C15811 + PPi + AMP  (cytosol)
   Genes: bun:Bun01g_20160

56. CTP:tRNA cytidylyltransferase (rxn16221_c), EC 2.7.7.72
   tRNA with a 3' cytidine + CTP ⇌ tRNA with a 3' CC + PPi + H+  (cytosol)
   Genes: gfo:GFO_2283

57. ATP:tRNA adenylyltransferase (rxn16223_c), EC 2.7.7.72
   tRNA with a 3' CC + ATP ⇌ tRNA with a 3' CCA end + PPi + H+  (cytosol)
   Genes: gfo:GFO_2283

58. 3-Methyl-2-Oxobutanoate:Lipoamide Oxidoreductase(Decarboxylating And Acceptor-2-Methylpropanoylating) (rxn30541_c), EC 1.2.4.4
   Lipoamide + H+ + 3-Methyl-2-oxobutanoate → S-(2-Methylpropionyl)-dihydrolipoamide + CO2  (cytosol)
   Genes: stq:Spith_2022

59. 2-oxoisovalerate dehydrogenase, putative / 3-methyl-2-oxobutanoate dehydrogenase, putative / branched-chain alpha-keto acid dehydrogenase E1 alpha subunit, putative (rxn31250_c), EC 1.2.4.4
   2-Oxo-3-methylvalerate + H+ + Lipoamide ⇌ S-(2-Methylbutanoyl)-dihydrolipoamide + CO2  (cytosol)
   Genes: stq:Spith_2022

60. 1.3.1.10-RXN (rxn37889_c), EC 1.3.1.104, 1.3.1.39
   Acyl-[acyl-carrier protein] + NADP ⇌ trans-2,3-Dehydroacyl-[acyl-carrier protein] + NADPH + H+  (cytosol)
   Genes: poc:NCTC13071_00257

61. (5-L-Glutamyl)-Peptide:Se-Methylselenocysteine 5-Glutamyltransferase (rxn06817_c), EC 2.3.2.2
   Se-Methylselenocysteine + (5-L-Glutamyl)-peptide ⇌ 5-L-Glutamyl-Se-methylselenocysteine + Peptide  (cytosol)
   Genes: hpaz:K756_11830

62. gamma-glutamyltranspeptidase family protein (rxn31675_c), EC 2.3.2.2
   Leukotriene C4 + H2O ⇌ LTD4 + 2-Aminoglutaric acid  (cytosol)
   Genes: hpaz:K756_11830

63. Gamma Glutamyl Beta Aminopropiononitrile Amidohydrolase (rxn31443_c)
   2-Aminoglutaric acid + H+ + L-3-Cyanoalanine → gamma-Glutamyl-3-aminopropiononitrile + H2O + CO2  (cytosol)
   Genes: hpaz:K756_11830

64. Atp:L-Selenomethione S-Adenosyltransferase (rxn03264_c), EC 2.5.1.6
   H2O + ATP + Selenomethionine ⇌ Se-Adenosylselenomethionine + Phosphate + PPi + H+  (cytosol)
   Genes: poc:NCTC13071_00616

65. 4-Aminobenzoate Hydroxylase (rxn18920_c), EC 1.14.13.27
   NADH-P-OR-NOP + O2 + 2 H+ + ABEE ⇌ p-Aminophenol + NAD(P)+ + H2O + CO2  (cytosol)

66. diacylglycerol kinase (n-C16:0) (rxn34879_c), EC 2.7.1.107
   1,2-Diacyl-sn-glycerol dihexadecanoyl + ATP ⇌ 1,2-dihexadecanoyl-sn-glycerol 3-phosphate + ADP  (cytosol)

67. CDP-Diacylglycerol pyrophostatase (n-C16:0) (rxn08202_c), EC 3.6.1.26
   CDP-1,2-dihexadecanoylglycerol + H2O ⇌ CMP + H+ + 1,2-dihexadecanoyl-sn-glycerol 3-phosphate  (cytosol)

68. mevalonate kinase (gtp) (rxn09615_c)
   Mevalonic acid + GTP ⇌ 5-phosphomevalonate + GDP + H+  (cytosol)

69. RNA transcription (rna_rxn)
   0.5 CTP + 0.5 UTP + 2 ATP + 0.5 GTP + H2O → RNA transcription + 2 ADP + 2 Phosphate + PPi  (cytosol)

70. Benzoate,NADH:oxygen oxidoreductase (1,2-hydroxylating, (rxn00590_c), EC 1.14.12.10
   Benzoate + NADH + O2 → NAD + CO2 + Catechol  (cytosol)

71. L-aminoadipate-semialdehyde dehydrogenase (NADH) (rxn09637_c)
   ATP + NADH + L-2-Aminoadipate ⇌ 2-Aminoadipate 6-semialdehyde + NAD + PPi + AMP  (cytosol)

72. L-lysine:oxygen 6-oxidoreductase (deaminating) (rxn07429_c), EC 1.4.3.20
   H2O + O2 + L-Lysine ⇌ NH3 + H2O2 + 2-Aminoadipate 6-semialdehyde  (cytosol)

73. rxn11036 (rxn11036_c)
   H2O + ATP + CO2 + Dimethylacryloyl-CoA → 3-Methylglutaconyl-CoA + ADP + Phosphate + 2 H+  (cytosol)

74. L-homocysteine hydrogen-sulfide-lyase (rxn14246_c), EC 4.4.1.2
   Homocysteine ⇌ 2-Aminobut-2-enoate + H+ + H2S  (cytosol)

75. Hydrogen Sulfide Nadp Oxidoreductase (rxn31408_c)
   3 H2O + NADP + H2S ⇌ Sulfite + NADPH + 5 H+  (cytosol)
   Genes: caa:Caka_0349 or rpc:RPC_0660

76. O3-Acetyl-L-serine acetate-lyase (adding hydrogen sulfide) (rxn33241_c), EC 2.5.1.47, 2.5.1.49
   H2S2O3 + O-Acetyl-L-serine + trdrd ⇌ Acetate + H+ + Sulfite + L-Cysteine + trdox  (cytosol)
   Genes: poc:NCTC13071_00297 or pfla:Pflav_073950 or pdn:HMPREF9137_0235

77. Amp,Sulfite:Thioredoxin-Disulfide Oxidoreductase(Adenosine-5'-Phosphosulfate-Forming) (rxn05256_c), EC 1.8.4.10
   APS + trdrd ⇌ AMP + H+ + Sulfite + trdox  (cytosol)

78. 2'-Deoxyribonucleoside Triphosphate:Oxydized-Thioredoxin 2'-Oxidoreductase (rxn06648_c), EC 1.17.4.2
   2'-Deoxyribonucleoside triphosphate + H2O + trdox ⇌ Ribonucleoside triphosphate + trdrd  (cytosol)
   Genes: cace:CACET_c36640

79. palmitoyl-UDP-glucosyltransferase (monoglucosyl) (rxn10280_c)
   UDP-glucose + 1,2-Diacyl-sn-glycerol dihexadecanoyl ⇌ Monoglucosyl-1,2 dipalmitoylglycerol + UDP  (cytosol)

80. palmitoyl-UDP-glucosyltransferase (diglucosyl) (rxn10271_c)
   UDP-glucose + Monoglucosyl-1,2 dipalmitoylglycerol ⇌ UDP + Diglucosyl-1,2 dipalmitoylglycerol  (cytosol)

81. alcohol dehydrogenase [NAD(P)+] (rxn35958_c), EC 1.1.1.71
   NAD + H+ + Fenchyl alcohol ⇌ NADH + (R)-(+)-Citronellal  (cytosol)

82. Aldehyde Dehydrogenase [Nad(P)+] (rxn36479_c), EC 1.2.1.5
   (R)-(+)-Citronellal + H2O + NADP ⇌ NADPH + Decanoate  (cytosol)

83. CDP-Diacylglycerol pyrophostatase (n-C14:0) (rxn08200_c), EC 3.6.1.26
   CDP-1,2-ditetradecanoylglycerol + H2O ⇌ CMP + H+ + 1,2-ditetradecanoyl-sn-glycerol 3-phosphate  (cytosol)

84. diacylglycerol kinase (n-C14:0) (rxn08295_c), EC 2.7.1.107
   ATP + 1,2-Diacyl-sn-glycerol ditetradecanoyl ⇌ ADP + 1,2-ditetradecanoyl-sn-glycerol 3-phosphate  (cytosol)

85. Peptidoglycan synthesis (peptidoglycan_rxn)
   Undecaprenyl-diphospho-N-acetylmuramoyl-(N-acetylglucosamine)-L-alanyl-gamma-D-glutamyl-L-lysyl-D-alanyl-D-alanine + Undecaprenyl-diphospho-N-acetylmuramoyl--N-acetylglucosamine-L-ala-D-glu-meso-2-6-diaminopimeloyl-D-ala-D-ala + 4 ATP + H2O → generic peptidoglycan (mass) + Bactoprenyl diphosphate + 0.5 D-Alanine + 4 ADP + 4 Phosphate  (cytosol)

86. Gram positive cell wall biosynthesis (GmPos_cellwall)
   0.05 Teichoic acid + 1.5 generic peptidoglycan (mass) → Cell Wall polymer  (cytosol)

87. nitrite oxidase (rxn14184_c)
   O2 + 2 Nitrite → 2 Nitrate + 2 H+  (cytosol)

88. Teichoic acid biosynthesis (teichoicacid_rxn)
   N-Acetyl-beta-D-mannosaminyl-1,4-N-acetyl-D- glucosaminyldiphosphoundecaprenol + CDPglycerol → CMP + Teichoic acid  (cytosol)

89. DNA replication (dna_rxn)
   dATP + 0.5 dCTP + TTP + 0.5 dGTP + 4 ATP + H2O → DNA replication + 4 ADP + 4 Phosphate + PPi  (cytosol)

90. myristoyl-UDP-glucosyltransferase (monoglucosyl) (rxn10281_c)
   1,2-Diacyl-sn-glycerol ditetradecanoyl + UDP-glucose ⇌ UDP + Monoglucosyl-1,2 dimyristoylglycerol  (cytosol)

91. myristoyl-UDP-glucosyltransferase (diglucosyl) (rxn10272_c)
   Monoglucosyl-1,2 dimyristoylglycerol + UDP-glucose ⇌ Diglucosyl-1,2 dimyristoylglycerol + UDP  (cytosol)

92. Sodium Pump (rxn18910_c), EC 3.6.3.9, 7.2.2.l
   H2O [extracellular] + ATP [cytosol] + 2 K+ [extracellular] + 3 Na+ [extracellular] ⇌ ADP [cytosol] + Phosphate [cytosol] + H+ [cytosol] + 2 K+ [cytosol] + 3 Na+ [cytosol]

93. Cyanoglycoside glucohydrolase (rxn32425_c), EC 3.2.1.21
   Cyanoglycoside + H2O ⇌ Cyanohydrin + D-Glucose  (cytosol)
   Genes: pru:PRU_2730 or poc:NCTC13071_02130 or pdt:Prede_1842 or poc:NCTC13071_02000 or pdt:Prede_1835 or noa:BKM31_32915 or salh:HMF8227_00894 or mfol:DXT68_14260 or bun:Bun01g_10240 or ffa:FFWV33_15325 or lxy:O159_27230 or bcel:BcellWH2_02999 or drc:G0Q07_16110 or poc:NCTC13071_02129 or bfs:BF9343_2818 or lpk:LACPI_0678

94. UDPglucose:(S)-4-hydroxymandelonitrile beta-D-glucosyltransferase (rxn06822_c), EC 2.4.1.178, 2.4.1.63, 2.4.1.85
   UDP-glucose + Cyanohydrin ⇌ Cyanoglycoside + UDP  (cytosol)

95. UDP-N-acetyl-D-glucosamine:protein-O-beta-N-acetyl-D-glucosaminyl transferase (rxn16520_c), EC 2.4.1.255
   [Protein]-L-serine + UDP-N-acetylglucosamine ⇌ [Protein]-3-O-(N-acetyl-D-glucosaminyl)-L-serine + UDP  (cytosol)
   Genes: puf:UFO1_2904 or htq:FRZ44_42240

96. [protein]-3-O-(N-acetyl-D-glucosaminyl)-L-serine N-acetylglucosaminyl hydrolase (rxn16515_c), EC 3.2.1.169
   [Protein]-3-O-(N-acetyl-D-glucosaminyl)-L-serine + H2O ⇌ [Protein]-L-serine + N-Acetyl-D-glucosamine  (cytosol)

97. cardiolipin hydrolase (periplasm, n-C18:0) (rxn08224_c)
   cardiolipin tetraoctadecanoyl + H2O ⇌ 1,2-dioctadecanoyl-sn-glycerol 3-phosphate + Phosphatidylglycerol dioctadecanoyl  (cytosol)

98. cardiolipin synthase (periplasmic, n-C18:0) (rxn08231_c)
   2 Phosphatidylglycerol dioctadecanoyl ⇌ Glycerol + cardiolipin tetraoctadecanoyl  (cytosol)